Galactose metabolism in Salmonella enterica subsp enterica serovar Agona str 57 A 08
Subsystem of AGORA2 Salmonella enterica subsp enterica serovar Agona str 57 A 08, a genome-scale metabolic model of Salmonella enterica subsp enterica serovar Agona str 57 A 08, version 2.01. It holds 10 reactions and 21 genes.

reaction | equation | compartment | EC | gene rule | PMID
2-dehydro-3-deoxy-6-phosphogalactonate aldolase | 2-Dehydro-3-deoxy-D-galactonate 6-phosphate ⇌ Glyceraldehyde 3-phosphate + Pyruvate | cytosol | 4.1.2.21 | SA57_RS18850 | -
galactose-6-phosphate isomerase | 6-Phospho-D-galactose ⇌ D-Tagatose 6-phosphate | cytosol | 5.3.1.26 | WP_006894482.1 or SA57_RS16825 | -
Galactitol-1-phosphate dehydrogenase | Galactitol 1-phosphate + NAD+ ⇌ H+ + NADH + D-Tagatose 6-phosphate | cytosol | 1.1.1.251 | (WP_000866539.1 or WP_024141684.1 or SA57_RS01415 or SA57_RS01425 or SA57_RS02705 or WP_000844173.1) or (SA57_RS01415 or SA57_RS01425 or WP_000866539.1 or WP_024141684.1 or WP_000844173.1 or SA57_RS02705) | -
Galactokinase | ATP + D-Galactose → ADP + D-galactopyranose 1-phosphate + H+ | cytosol | 2.7.1.6 | WP_001049357.1 or SA57_RS13545 | -
Galactose-1-Phosphate Uridylyltransferase | D-galactopyranose 1-phosphate + H+ + UTP ⇌ Diphosphate + UDP-D-galactose(2-) | cytosol | 2.7.7.10, 2.7.7.64 | SA57_RS13540 or WP_006893759.1 | -
UDPglucose 4-Epimerase | UDPglucose ⇌ UDP-D-galactose(2-) | cytosol | 5.1.3.2 | WP_006893758.1 or SA57_RS13535 or SA57_RS21975 | -
UDPglucose-Hexose-1-Phosphate Uridylyltransferase | D-galactopyranose 1-phosphate + UDPglucose ⇌ D-Glucose 1-phosphate + UDP-D-galactose(2-) | cytosol | 2.7.7.12 | - | -
UTP-Glucose-1-Phosphate Uridylyltransferase | D-Glucose 1-phosphate + H+ + UTP ⇌ Diphosphate + UDPglucose | cytosol | 2.7.7.9 | SA57_RS22020 or WP_000729450.1 or SA57_RS16275 or WP_000981469.1 | -
galactitol-1-phosphate:NAD+ oxidoreductase | Galactitol 1-phosphate + NAD+ ⇌ L-Tagatose 6-phosphate + NADH | cytosol | - | SA57_RS02705 or WP_000844173.1 or SA57_RS01425 or SA57_RS01415 or WP_000866539.1 or WP_024141684.1 | -
1,4-Lactone hydroxyacylhydrolase | 1,4-Lactone + H2O ⇌ 4-Hydroxyacid + H+ | cytosol | - | WP_000560527.1 | -

Genes: SA57_RS18850, WP_006894482.1, SA57_RS16825, WP_001049357.1, SA57_RS13545, SA57_RS13540, WP_006893759.1, SA57_RS22020, WP_000729450.1, SA57_RS16275, WP_000981469.1, WP_000866539.1, WP_024141684.1, SA57_RS01415, SA57_RS01425, SA57_RS02705, WP_000844173.1, WP_000560527.1, WP_006893758.1, SA57_RS13535, SA57_RS21975